One subsystem of Enterobacter-Hormaechei (paromita98/RECONSTRUCTION-OF-GENOME-SCALE-METABOLIC-MODEL), a genome-scale metabolic model of Enterobacter hormaechei: 16 reactions and 11 genes.

- 2-Oxoglutarate + L-Leucine <=> L-Glutamate + 4MOP in the cytosol. L-Leucine:2-oxoglutarate aminotransferase (EC 2.6.1.42), no gene assigned. KEGG R01090; MetaNetX MNXR96229.
- 2-Oxoglutarate + L-Valine <=> L-Glutamate + 3-Methyl-2-oxobutanoate in the cytosol. L-Valine:2-oxoglutarate aminotransferase (EC 2.6.1.42), no gene assigned. KEGG R01214; MetaNetX MNXR96230.
- 2-Oxoglutarate + L-Isoleucine <=> L-Glutamate + 3MOP in the cytosol. L-Isoleucine:2-oxoglutarate aminotransferase (EC 2.6.1.42), no gene assigned. KEGG R02199; MetaNetX MNXR96228.
- 2,3-Dihydroxy-isovalerate => H2O + 3-Methyl-2-oxobutanoate in the cytosol. 2,3-Dihydroxy-3-methylbutanoate hydro-lyase (EC 4.2.1.9), encoded by NZ_CP035385_1_2838467_2836659 or NZ_CP035385_1_4673276_4671429 or NZ_CP035385_1_524389_526314. KEGG R01209; MetaNetX MNXR106867.
- D-Citramalate <=> H2O + Citraconate in the cytosol. (R)-2-Methylmalate hydro-lyase (EC 4.2.1.35), encoded by NZ_CP035385_1_705247_704660 and NZ_CP035385_1_706664_705273. KEGG R03896; MetaNetX MNXR108509.
- (2R)-2,3-dihydroxy-3-methylbutanoate => H2O + 3-Methyl-2-oxobutanoate in the cytosol. (R)-2,3-Dihydroxy-3-methylbutanoate hydro-lyase (EC 4.2.1.9), encoded by NZ_CP035385_1_2838467_2836659 or NZ_CP035385_1_4673276_4671429 or NZ_CP035385_1_524389_526314.
- H+ + 2 Pyruvate => CO2 + ALCTT in the cytosol. pyruvate:pyruvate acetaldehydetransferase (decarboxylating) (EC 2.2.1.6, 4.1.3.18), encoded by (NZ_CP035385_1_1179922_1181541 or NZ_CP035385_1_31207_32892 or NZ_CP035385_1_4676191_4674560 or NZ_CP035385_1_711461_713182) and NZ_CP035385_1_713187_713675. KEGG R00006; MetaNetX MNXR106335.
- ALCTT + TPP <=> Pyruvate + 2-Hydroxyethyl-ThPP in the cytosol. 2-Acetolactate pyruvate-lyase (carboxylating) (EC 2.2.1.6, 4.1.3.18), encoded by (NZ_CP035385_1_1179922_1181541 or NZ_CP035385_1_31207_32892 or NZ_CP035385_1_4676191_4674560 or NZ_CP035385_1_711461_713182) and NZ_CP035385_1_713187_713675. KEGG R03050; MetaNetX MNXR107912.
- H+ + Pyruvate + TPP => CO2 + 2-Hydroxyethyl-ThPP in the cytosol. pyruvate:thiamin diphosphate acetaldehydetransferase (decarboxylating) (EC 1.2.4.1), encoded by ((NZ_CP035385_1_1179922_1181541 or NZ_CP035385_1_31207_32892 or NZ_CP035385_1_4676191_4674560 or NZ_CP035385_1_711461_713182) and NZ_CP035385_1_713187_713675) or NZ_CP035385_1_3354015_3352360. KEGG R00014; MetaNetX MNXR102428.
- 2-Hydroxyethyl-ThPP + 2-Oxobutyrate <=> TPP + 2-Aceto-2-hydroxybutanoate in the cytosol. (S)-2-Aceto-2-hydroxybutanoate pyruvate-lyase (carboxylating) (EC 2.2.1.6, 4.1.3.18), encoded by (NZ_CP035385_1_1179922_1181541 or NZ_CP035385_1_31207_32892 or NZ_CP035385_1_4676191_4674560 or NZ_CP035385_1_711461_713182) and NZ_CP035385_1_713187_713675.
- TPP + (2S)-2-hydroxy-2-methyl-3-oxobutanoate <=> Pyruvate + 2-Hydroxyethyl-ThPP in the cytosol. (S)-2-Acetolactate pyruvate-lyase (carboxylating) (EC 2.2.1.6, 4.1.3.18), encoded by (NZ_CP035385_1_1179922_1181541 or NZ_CP035385_1_31207_32892 or NZ_CP035385_1_4676191_4674560 or NZ_CP035385_1_711461_713182) and NZ_CP035385_1_713187_713675.
- H+ + Pyruvate + 2-Oxobutyrate => CO2 + 2-Aceto-2-hydroxybutanoate in the cytosol. pyruvate:2-oxobutanoate acetaldehydetransferase (decarboxylating) (EC 2.2.1.6, 4.1.3.18), encoded by (NZ_CP035385_1_1179922_1181541 or NZ_CP035385_1_31207_32892 or NZ_CP035385_1_4676191_4674560 or NZ_CP035385_1_711461_713182) and NZ_CP035385_1_713187_713675.
- H+ + NADPH + 2-Aceto-2-hydroxybutanoate <=> NADP + 2,3-Dihydroxy-3-methylvalerate in the cytosol. ketol-acid reductoisomerase (2-Acetolactate) (EC 1.1.1.86, 1.1.1.89), no gene assigned.
- 2,3-Dihydroxy-3-methylvalerate => H2O + 3MOP in the cytosol. (R)-2,3-Dihydroxy-3-methylpentanoate hydro-lyase (EC 4.2.1.9), encoded by NZ_CP035385_1_2838467_2836659 or NZ_CP035385_1_4673276_4671429 or NZ_CP035385_1_524389_526314.
- 2,3-Dihydroxy-3-methylvalerate => H2O + (R)-2-Oxo-3-methylpentanoate in the cytosol. dihydroxy-acid dehydratase (2,3-dihydroxy-3-methylpentanoate) (EC 4.2.1.9), encoded by NZ_CP035385_1_2838467_2836659 or NZ_CP035385_1_4673276_4671429 or NZ_CP035385_1_524389_526314.
- H+ + 2 Pyruvate => CO2 + (2S)-2-hydroxy-2-methyl-3-oxobutanoate in the cytosol. pyruvate:pyruvate acetaldehydetransferase (decarboxylating) (EC 2.2.1.6, 4.1.3.18), encoded by (NZ_CP035385_1_1179922_1181541 or NZ_CP035385_1_31207_32892 or NZ_CP035385_1_4676191_4674560 or NZ_CP035385_1_711461_713182) and NZ_CP035385_1_713187_713675.

Subsystem: L-isoleucine biosynthesis II